Glyoxylate and dicarboxylate metabolism in Desulfovibrio desulfuricans (strain G20)
Subsystem of Path2Models BMID000000140766, a genome-scale metabolic model of Desulfovibrio desulfuricans (strain G20). It holds 22 reactions and 37 genes.
The model assigns no subsystems; reactions are grouped by the KEGG pathway of their KEGG reaction, so a group may be only a fragment of its pathway. Arrows are two-way because the pipeline did not curate directions.

1. isocitrate hydro-lyase (cis-aconitate-forming), EC 4.2.1.3
   H2O + cis-aconitate(3-) <=> isocitrate(3-)  (intracellular)
   Genes: Dde_1406

2. citrate hydro-lyase (cis-aconitate-forming), EC 4.2.1.3, 4.2.1.4
   H2O + cis-aconitate(3-) <=> citrate  (intracellular)
   Genes: Dde_1406 or MetaCyc_GH1L_1216_MONOMER

3. acetyl-CoA:oxaloacetate C-acetyltransferase (thioester-hydrolysing), EC 2.3.3.1, 2.3.3.3, 4.1.3.7
   H2O + acetyl-CoA(4-) + oxaloacetate <=> H(+) + CoA + citrate  (intracellular)

4. L-Glutamate:ammonia ligase (ADP-forming), EC 6.3.1.2
   H(+) + L-glutamine zwitterion + ADP + phosphate <=> NH4(+) + ATP + L-glutamate  (intracellular)
   Genes: Dde_0102 or Dde_0104 or MetaCyc_GH1L_81_MONOMER or MetaCyc_GH1L_82_MONOMER

5. L-glutamate:ferredoxin oxidoreductase (transaminating), EC 1.4.7.1
   2 H(+) + 2 reduced ferredoxin + 2-oxoglutarate + L-glutamine zwitterion <=> 2 oxidized ferredoxin + 2 L-glutamate  (intracellular)
   Genes: MetaCyc_GH1L_1059_MONOMER

6. glycine synthase, EC 1.4.4.2, 1.8.1.4, 2.1.2.10
   glycine + (6S)-5,6,7,8-tetrahydrofolate + NAD(+) <=> NADH(2-) + CO(2) + NH4(+) + (6R)-5,10-methylenetetrahydrofolate  (intracellular)
   Genes: Dde_1693 or Dde_1996 or MetaCyc_GH1L_1776_MONOMER

7. Formate:NAD+ oxidoreductase, EC 1.2.1.2
   formate + NAD(+) <=> NADH(2-) + CO(2)  (intracellular)
   Genes: Dde_0473 or Dde_0680 or Dde_0717 or Dde_0718 or Dde_0812 or Dde_0813 or Dde_3512 or Dde_3513 or Dde_3514 or MetaCyc_GH1L_600_MONOMER or MetaCyc_GH1L_610_MONOMER or MetaCyc_GH1L_690_MONOMER or MetaCyc_GH1L_3131_MONOMER

8. Formate:ferricytochrome-b1 oxidoreductase, EC 1.2.2.1
   H(+) + CO(2) + ferrocytochrome b1 <=> formate + ferricytochrome b1  (intracellular)
   Genes: MetaCyc_GH1L_600_MONOMER or MetaCyc_GH1L_610_MONOMER or MetaCyc_GH1L_690_MONOMER or MetaCyc_GH1L_3131_MONOMER

9. 10-Formyltetrahydrofolate amidohydrolase, EC 3.5.1.10
   H2O + 10-formyltetrahydrofolate(2-) <=> H(+) + formate + (6S)-5,6,7,8-tetrahydrofolate  (intracellular)
   Genes: MetaCyc_GH1L_2530_MONOMER

10. 5,10-Methylenetetrahydrofolate:glycine hydroxymethyltransferase, EC 2.1.2.1
   (6R)-5,10-methylenetetrahydrofolate + H2O + glycine <=> L-serine + (6S)-5,6,7,8-tetrahydrofolate  (intracellular)
   Genes: Dde_2432 or Dde_1996 or MetaCyc_GH1L_2183_MONOMER

11. L-Serine:glyoxylate aminotransferase, EC 2.6.1.45
   L-serine + glyoxylate <=> glycine + 3-hydroxypyruvate  (intracellular)
   Genes: Dde_2432

12. D-Glycerate:NAD+ 2-oxidoreductase, EC 1.1.1.26, 1.1.1.29, 1.1.1.79, 1.1.1.81
   H(+) + NADH(2-) + 3-hydroxypyruvate <=> D-glycerate + NAD(+)  (intracellular)
   Genes: Dde_1681 or Dde_2751

13. D-Glycerate:NADP+ 2-oxidoreductase, EC 1.1.1.79, 1.1.1.81, 1.1.1.92
   H(+) + 3-hydroxypyruvate + NADPH <=> D-glycerate + NADP(+)  (intracellular)
   Genes: Dde_2751 or Dde_1681

14. ATP:(R)-glycerate 3-phosphotransferase, EC 2.7.1.31
   H(+) + 3-phospho-D-glycerate + ADP <=> D-glycerate + ATP  (intracellular)
   Genes: MetaCyc_GH1L_2461_MONOMER

15. glycolate:NADP+ oxidoreductase, EC 1.1.1.26, 1.1.1.79
   H(+) + NADPH + glyoxylate <=> glycolate + NADP(+)  (intracellular)
   Genes: Dde_1085 or Dde_1087 or Dde_1681 or Dde_1842 or Dde_3239 or Dde_3240

16. Glycolate:oxygen 2-oxidoreductase, EC 1.1.3.-, 1.1.3.15
   hydrogen peroxide + glyoxylate <=> glycolate + dioxygen  (intracellular)
   Genes: Dde_1085 or Dde_1087 or Dde_1842 or Dde_3239 or Dde_3240 or Dde_1681

17. 2-Phosphoglycolate phosphohydrolase, EC 3.1.3.18
   H2O + 2-phosphonatoglycolate(3-) <=> glycolate + phosphate  (intracellular)
   Genes: Dde_2190

18. Glycolate:NAD+ oxidoreductase, EC 1.1.1.26, 1.1.1.29, 1.1.1.79
   H(+) + NADH(2-) + glyoxylate <=> glycolate + NAD(+)  (intracellular)
   Genes: Dde_1681 or Dde_1085 or Dde_1087 or Dde_1842 or Dde_3239 or Dde_3240

19. glycolate:acceptor 2-oxidoreductase, EC 1.1.99.14
   AH2 + glyoxylate <=> glycolate + an oxidized electron acceptor  (intracellular)
   Genes: Dde_1085 or Dde_1087 or Dde_1681 or Dde_1842 or Dde_3239 or Dde_3240

20. (S)-malate:NAD+ oxidoreductase, EC 1.1.1.299, 1.1.1.37, 1.1.1.38
   H(+) + NADH(2-) + oxaloacetate <=> NAD(+) + (S)-malate  (intracellular)

21. acetyl-CoA:glyoxylate C-acetyltransferase (thioester-hydrolysing, carboxymethyl-forming), EC 2.3.3.9, 4.1.3.2
   H2O + acetyl-CoA(4-) + glyoxylate <=> H(+) + CoA + (S)-malate  (intracellular)
   Genes: Dde_1174 or MetaCyc_GH1L_1019_MONOMER

22. hydrogen-peroxide:hydrogen-peroxide oxidoreductase, EC 1.11.1.21, 1.11.1.6
   2 H2O + dioxygen <=> 2 hydrogen peroxide  (intracellular)

Genes: Dde_1406, MetaCyc_GH1L_1216_MONOMER, Dde_0102, Dde_0104, MetaCyc_GH1L_81_MONOMER, MetaCyc_GH1L_82_MONOMER, Dde_1681, Dde_2751, Dde_2432, Dde_1996, MetaCyc_GH1L_2183_MONOMER, Dde_1174, MetaCyc_GH1L_1019_MONOMER, Dde_1085, Dde_1087, Dde_1842, Dde_3239, Dde_3240, Dde_0473, Dde_0680, Dde_0717, Dde_0718, Dde_0812, Dde_0813, Dde_3512, Dde_3513, Dde_3514, MetaCyc_GH1L_600_MONOMER, MetaCyc_GH1L_610_MONOMER, MetaCyc_GH1L_690_MONOMER, MetaCyc_GH1L_3131_MONOMER, Dde_2190, Dde_1693, MetaCyc_GH1L_1776_MONOMER, MetaCyc_GH1L_2530_MONOMER, MetaCyc_GH1L_2461_MONOMER, MetaCyc_GH1L_1059_MONOMER